One subsystem of Path2Models BMID000000140356, a genome-scale metabolic model of Azospirillum lipoferum (strain 4B): 1 reaction and 1 gene.
The model assigns no subsystems; reactions are grouped by the KEGG pathway of their KEGG reaction, so a group may be only a fragment of its pathway. Arrows are two-way because the pipeline did not curate directions.

reaction | equation | compartment | EC | gene rule | PMID
delta2-isopentenyl-diphosphate:tRNA isopentenyltransferase | Dimethylallyl diphosphate + polynucleotide <=> diphosphate(3-) + tRNA containing 6-isopentenyladenosine | intracellular | 2.5.1.75, 2.5.1.8 | AZOLI_2239 | -

Subsystem: Zeatin biosynthesis